ATP biosynthesis in an organism or community that the file does not name
Subsystem of filtered-Reactions.tbl (DriesClose/Validation-PaRMMoSaHN), a genome-scale metabolic model of an organism or community that the file does not name. It holds 3 reactions and 17 genes.

reaction | equation | compartment | EC | gene rule | PMID
ATP phosphohydrolase (protein-secreting) | H2O + ATP -> H+ + ADP + Phosphate | cytosol | 7.1.2.2, 3.6.3.14 | (OCPOBL_09845 and (OCPOBL_09855 or OCPOBL_16515 or OCPOBL_17580)) or OCPOBL_00870 or OCPOBL_01345 or OCPOBL_01800 or OCPOBL_01850 or OCPOBL_01920 or OCPOBL_02405 or OCPOBL_08825 or OCPOBL_08865 or OCPOBL_10140 or OCPOBL_15060 or OCPOBL_17610 or OCPOBL_24370 or OCPOBL_25305 | -
F(1)-ATPase | ADP [cytosol] + Phosphate [cytosol] + 4 H+ [extracellular space] -> 3 H+ [cytosol] + H2O [cytosol] + ATP [cytosol] | several | 7.1.2.2, 3.6.3.14 | OCPOBL_09845 and (OCPOBL_09855 or OCPOBL_16515 or OCPOBL_17580) | -
ATP synthase (three protons for one ATP) | 2 H+ [cytosol] + H2O [cytosol] + ATP [cytosol] -> ADP [cytosol] + Phosphate [cytosol] + 3 H+ [extracellular space] | several | 7.1.2.2, 3.6.3.14 | OCPOBL_09845 and (OCPOBL_09855 or OCPOBL_16515 or OCPOBL_17580) | -

Genes: OCPOBL_09845, OCPOBL_09855, OCPOBL_16515, OCPOBL_17580, OCPOBL_00870, OCPOBL_01345, OCPOBL_01800, OCPOBL_01850, OCPOBL_01920, OCPOBL_02405, OCPOBL_08825, OCPOBL_08865, OCPOBL_10140, OCPOBL_15060, OCPOBL_17610, OCPOBL_24370, OCPOBL_25305